A3R12 (sirno/niche_expansion_data): Aromatic Compound degradation
Organism: an organism or community that the file does not name
9 reactions and 5 genes.
The model file names no subsystems; reactions are grouped by the subsystem or pathway that their identifiers have in BiGG, VMH, KEGG or MetaCyc, so a group may be only a fragment of its pathway.

1. Benzoylsuccinyl-CoA thiolase
   Coenzyme A + 4 H+ + O-Succinylbenzoyl-CoA <-> Succinyl-CoA + Benzoyl-CoA  (cytosol)

2. Succinyl:benzoate CoA transferase
   4 H+ + Succinyl-CoA + Benzoate <-> Succinate + Benzoyl-CoA  (cytosol)
   Genes: SEED_fig_6666666_304701_peg_4167

3. Succinyl:4-hydroxybenzoate CoA transferase
   4-Hydroxybenzoate + Succinyl-CoA <-> Succinate + 4 hydroxybenoyl CoA  (cytosol)
   Genes: SEED_fig_6666666_304701_peg_4167

4. 4-hydroxybenzoylCoA reducatse
   6 H+ + 4 hydroxybenoyl CoA + Ferredoxin (reduced form 4:2) -> H2O + Benzoyl-CoA + Ferredoxin (oxidized form 4:2)  (cytosol)
   Genes: SEED_fig_6666666_304701_peg_3288 and SEED_fig_6666666_304701_peg_3289

5. Benzyl alcohol dehydrogenase, EC 1.1.1.90
   Nicotinamide adenine dinucleotide + Benzyl alcohol <-> H+ + Nicotinamide adenine dinucleotide - reduced + Benzaldehyde  (cytosol)

6. Benzaldehyde dehydrogenase, EC 1.2.1.29
   H2O + Nicotinamide adenine dinucleotide + Benzaldehyde -> 2 H+ + Nicotinamide adenine dinucleotide - reduced + Benzoate  (cytosol)
   Genes: SEED_fig_6666666_304701_peg_634

7. P-cresol methylhydroxylase (membrane bound, enzyme)
   H2O + P-Cresol + 2 Periplasmic cytochromes c type oxidized -> 2 H+ + 4-Hydroxy-benzyl alcohol + 2 Periplasmic cytochromes c type - reduced  (periplasm)
   Genes: SEED_fig_6666666_304701_peg_1670

8. P-cresol methylhydroxylase / 4-hydroxybenzyl alcohol dehydrogenase(membrane bound, enzyme)
   Menaquinone 8 [cytosol] + 4-Hydroxy-benzyl alcohol [periplasm] -> Menaquinol 8 [cytosol] + 4-Hydroxybenzaldehyde [periplasm]
   Genes: SEED_fig_6666666_304701_peg_1670

9. VNDH 2, EC 1.2.1.64
   H2O + Nicotinamide adenine dinucleotide + 4-Hydroxybenzaldehyde -> 4-Hydroxybenzoate + 2 H+ + Nicotinamide adenine dinucleotide - reduced  (cytosol)
   Genes: SEED_fig_6666666_304701_peg_634

Genes: SEED_fig_6666666_304701_peg_3288, SEED_fig_6666666_304701_peg_3289, SEED_fig_6666666_304701_peg_634, SEED_fig_6666666_304701_peg_1670, SEED_fig_6666666_304701_peg_4167